SRR9274845.asm1 (Gibbons-Lab/2021_microbiome_course_data): PHAs Metabolism
Organism: an organism or community that the file does not name
94 reactions and 3 genes.
The model file names no subsystems; reactions are grouped by the subsystem or pathway that their identifiers have in BiGG, VMH, KEGG or MetaCyc, so a group may be only a fragment of its pathway.

- (R)-3-Hydroxyoctanoyl-[acyl-carrier protein] + CoA <=> Acyl carrier protein + (R)-Hydroxyoctanoyl-CoA in the cytosol. 3 Hydroxyacyl ACPCoA Transacylase, no gene assigned.
- (R)-Hydroxyoctanoyl-CoA <=> H2O + Trans-Oct-2-enoyl-CoA in the cytosol. 3 hydroxyacyl Coa dehydratase   3R  3 hydroxyoctanoyl CoA, encoded by k141_74_68.
- (R)-Hydroxyoctanoyl-CoA + H2O => 3 hydroxyoctanoic acid + CoA + H+ in the cytosol. R hydroxy acyl CoA thioesterase  C80, no gene assigned.
- 3 hydroxyoctanoic acid + ATP + CoA => (R)-Hydroxyoctanoyl-CoA + AMP + Diphosphate in the cytosol. R 3 Hydroxyacid Acyl CoA Synthetase  C80, encoded by k141_134_11.
- 3-Oxooctanoyl-CoA + H+ + NADPH <=> (R)-Hydroxyoctanoyl-CoA + NADP+ in the cytosol. 3R  3 Hydroxyacyl CoANADP oxidoreductase (EC 1.1.1.36), encoded by k141_4_125.
- ATP + (R)-3-Hydroxybutanoate + CoA => (R)-3-Hydroxybutyryl-CoA + AMP + Diphosphate in the cytosol. R 3 Hydroxyacid Acyl CoA Synthetase  C40, encoded by k141_134_11.
- 3-Oxodecanoyl-CoA + H+ + NADPH <=> (R)-Hydroxydecanoyl-CoA + NADP+ in the cytosol. 3R  3 Hydroxyacyl CoANADP oxidoreductase (EC 1.1.1.36), encoded by k141_4_125.
- (R)-Hydroxydecanoyl-CoA <=> Trans-Dec-2-enoyl-CoA + H2O in the cytosol. 3 hydroxyacyl Coa dehydratase   3R  3 hydroxydecanoyl CoA, encoded by k141_74_68.
- (R)-Hydroxydecanoyl-CoA + H2O => 3 hydroxydecanoic acid + CoA + H+ in the cytosol. R hydroxy acyl CoA thioesterase  C100, no gene assigned.
- 3 hydroxydecanoic acid + ATP + CoA => (R)-Hydroxydecanoyl-CoA + AMP + Diphosphate in the cytosol. R 3 Hydroxyacid Acyl CoA Synthetase  C100, encoded by k141_134_11.
- 3-Oxododecanoyl-CoA + H+ + NADPH <=> (R)-3-Hydroxydodecanoyl-CoA + NADP+ in the cytosol. R  Hydroxyacyl CoANADP oxidoreductase, encoded by k141_4_125.
- (R)-3-Hydroxydodecanoyl-CoA <=> Trans-Dodec-2-enoyl-CoA + H2O in the cytosol. 3 hydroxyacyl Coa dehydratase   3R  3 hydroxydodecanoyl CoA, encoded by k141_74_68.
- (R)-3-Hydroxydodecanoyl-CoA + H2O => 3 Hydroxydodecanoic acid + CoA + H+ in the cytosol. R hydroxy acyl CoA thioesterase  C120, no gene assigned.
- 3 Hydroxydodecanoic acid + ATP + CoA => (R)-3-Hydroxydodecanoyl-CoA + AMP + Diphosphate in the cytosol. R 3 Hydroxyacid Acyl CoA Synthetase  C120, encoded by k141_134_11.
- 3 oxo 5Z dodedecenyl CoA + H+ + NADPH <=> (R)-Hydroxydodecanoyl-5-en-CoA + NADP+ in the cytosol. R  Hydroxyacyl CoANADP oxidoreductase, encoded by k141_4_125.
- (R)-Hydroxydodecanoyl-5-en-CoA <=> Trans cis dodedeca 2 5 dienoyl CoA + H2O in the cytosol. 3 hydroxyacyl Coa dehydratase   3R  3 hydroxy  5Z  dodedecenyl CoA, encoded by k141_74_68.
- (R)-Hydroxydodecanoyl-5-en-CoA + H2O => 3 Hydroxydodecanoic 5 en acid + CoA + H+ in the cytosol. R hydroxy acyl CoA thioesterase  C121, no gene assigned.
- 3 Hydroxydodecanoic 5 en acid + ATP + CoA => (R)-Hydroxydodecanoyl-5-en-CoA + AMP + Diphosphate in the cytosol. R 3 Hydroxyacid Acyl CoA Synthetase  C121, encoded by k141_134_11.
- 3 oxo 6Z dodedecenyl CoA + H+ + NADPH <=> 3 hydroxy 6Z dodedecenyl CoA + NADP+ in the cytosol. R  Hydroxyacyl CoANADP oxidoreductase, encoded by k141_4_125.
- 3 hydroxy 6Z dodedecenyl CoA <=> Trans cis dodedec 2 6 dienoyl CoA + H2O in the cytosol. 3 hydroxyacyl Coa dehydratase   R  3 hydroxy  6Z  dodedecenyl CoA, encoded by k141_74_68.
- 3 hydroxy 6Z dodedecenyl CoA + H2O => 3 Hydroxydodecanoic 6 en acid + CoA + H+ in the cytosol. R hydroxy acyl CoA thioesterase  C121d6, no gene assigned.
- 3 Hydroxydodecanoic 6 en acid + ATP + CoA => 3 hydroxy 6Z dodedecenyl CoA + AMP + Diphosphate in the cytosol. R 3 Hydroxyacid Acyl CoA Synthetase  C121d6, encoded by k141_134_11.
- 3-Oxotetradecanoyl-CoA + H+ + NADPH <=> (R)-3-hydroxytetradecanoyl-coa + NADP+ in the cytosol. 3R  3 Hydroxyacyl CoANADP oxidoreductase (EC 1.1.1.36), encoded by k141_4_125.
- (R)-3-hydroxytetradecanoyl-coa <=> H2O + Trans-Tetradec-2-enoyl-CoA in the cytosol. 3 hydroxyacyl Coa dehydratase   3R  3 hydroxytetradecanoyl CoA, encoded by k141_74_68.
- (R)-3-hydroxytetradecanoyl-coa + H2O => 3 Hydroxytetradecanoic acid + CoA + H+ in the cytosol. R hydroxy acyl CoA thioesterase  C140, no gene assigned.
- 3 Hydroxytetradecanoic acid + ATP + CoA => (R)-3-hydroxytetradecanoyl-coa + AMP + Diphosphate in the cytosol. R 3 Hydroxyacid Acyl CoA Synthetase  C140, encoded by k141_134_11.
- 3 oxo 5Z tetradecenyl CoA + H+ + NADPH <=> 3 hydroxy 5Z tetradecenyl CoA + NADP+ in the cytosol. R  Hydroxyacyl CoANADP oxidoreductase, encoded by k141_4_125.
- 3 hydroxy 5Z tetradecenyl CoA <=> H2O + Trans cis tetradeca 2 5 dienoyl CoA in the cytosol. 3 hydroxyacyl Coa dehydratase   3R  3 hydroxy  5Z  tetradecenyl CoA, encoded by k141_74_68.
- 3 hydroxy 5Z tetradecenyl CoA + H2O => 3 hydroxy 5Z tetradecenic acid + CoA + H+ in the cytosol. R hydroxy acyl CoA thioesterase  C141, no gene assigned.
- 3 hydroxy 5Z tetradecenic acid + ATP + CoA => 3 hydroxy 5Z tetradecenyl CoA + AMP + Diphosphate in the cytosol. R 3 Hydroxyacid Acyl CoA Synthetase  C141, encoded by k141_134_11.
- 3 oxo 7Z tetradecenyl CoA + H+ + NADPH <=> (R)-3-hydroxy-cis-myristol-7-eoyl-CoA + NADP+ in the cytosol. R  Hydroxyacyl CoANADP oxidoreductase, encoded by k141_4_125.
- (R)-3-hydroxy-cis-myristol-7-eoyl-CoA <=> H2O + Trans cis tetradeca 2 7 dienoyl CoA in the cytosol. 3 hydroxyacyl Coa dehydratase   3R  3 hydroxy  7Z  tetradecenyl CoA, encoded by k141_74_68.
- (R)-3-hydroxy-cis-myristol-7-eoyl-CoA + H2O => 3 hydroxy cis myristol 7 en + CoA + H+ in the cytosol. R hydroxy acyl CoA thioesterase  C141, no gene assigned.
- 3 hydroxy cis myristol 7 en + ATP + CoA => (R)-3-hydroxy-cis-myristol-7-eoyl-CoA + AMP + Diphosphate in the cytosol. R 3 Hydroxyacid Acyl CoA Synthetase  C141, encoded by k141_134_11.
- 3 oxo 5Z 8Z tetradec dienyl CoA + H+ + NADPH <=> 3 hydroxy 5Z 8Z tetradecedienyl CoA + NADP+ in the cytosol. R  Hydroxyacyl CoANADP oxidoreductase, encoded by k141_4_125.
- 3 hydroxy 5Z 8Z tetradecedienyl CoA <=> H2O + Trans cis cis tetradec 2 5 8 trienoyl CoA in the cytosol. 3 hydroxyacyl Coa dehydratase   3R  3 hydroxy 5Z 8Z  tetradecedienyl CoA, encoded by k141_74_68.
- 3 hydroxy 5Z 8Z tetradecedienyl CoA + H2O => 3 hydroxy 5Z 8Z tetradecedienic acid + CoA + H+ in the cytosol. R hydroxy acyl CoA thioesterase  C142, no gene assigned.
- 3 hydroxy 5Z 8Z tetradecedienic acid + ATP + CoA => 3 hydroxy 5Z 8Z tetradecedienyl CoA + AMP + Diphosphate in the cytosol. R 3 Hydroxyacid Acyl CoA Synthetase  C142, encoded by k141_134_11.
- 3-Oxohexanoyl-CoA + H+ + NADPH <=> (R)-Hydroxyhexanoyl-CoA + NADP+ in the cytosol. 3R  3 Hydroxyacyl CoANADP oxidoreductase (EC 1.1.1.36), encoded by k141_4_125.
- (R)-Hydroxyhexanoyl-CoA <=> H2O + Trans-Hex-2-enoyl-CoA in the cytosol. 3 hydroxyacyl Coa dehydratase   3R  3 hydroxyhexanoyl CoA, encoded by k141_74_68.
- (R)-Hydroxyhexanoyl-CoA + H2O => 3 hydroxyhexanoic acid + CoA + H+ in the cytosol. R hydroxy acyl CoA thioesterase  C60, no gene assigned.
- 3 hydroxyhexanoic acid + ATP + CoA => (R)-Hydroxyhexanoyl-CoA + AMP + Diphosphate in the cytosol. R 3 Hydroxyacid Acyl CoA Synthetase  C60, encoded by k141_134_11.
- 3 oxoheptanoyl CoA + H+ + NADPH <=> 3 Hydroxyheptanoyl CoA + NADP+ in the cytosol. 3R  3 Hydroxyacyl CoANADP oxidoreductase, encoded by k141_4_125.
- 3 Hydroxyheptanoyl CoA <=> H2O + Hep 2 enoyl CoA in the cytosol. 3 hydroxyacyl Coa dehydratase   3R  3 hydroxyheptanoyl CoA, encoded by k141_74_68.
- 3 Hydroxyheptanoyl CoA + H2O => 3 hydroxyheptanoic acid + CoA + H+ in the cytosol. R hydroxy acyl CoA thioesterase  C70, no gene assigned.
- 3 hydroxyheptanoic acid + ATP + CoA => 3 Hydroxyheptanoyl CoA + AMP + Diphosphate in the cytosol. R 3 Hydroxyacid Acyl CoA Synthetase  C70, encoded by k141_134_11.
- 3 Oxononanoyl CoA + H+ + NADPH <=> 3 Hydroxynonanoyl CoA + NADP+ in the cytosol. 3R  3 Hydroxyacyl CoANADP oxidoreductase, encoded by k141_4_125.
- 3 Hydroxynonanoyl CoA <=> H2O + Nona 2 enoyl CoA in the cytosol. 3 hydroxyacyl Coa dehydratase   3R  3 hydroxynonanoyl CoA, encoded by k141_74_68.
- 3 Hydroxynonanoyl CoA + H2O => 3 hydroxynonanoic acid + CoA + H+ in the cytosol. R hydroxy acyl CoA thioesterase  C90, no gene assigned.
- 3 hydroxynonanoic acid + ATP + CoA => 3 Hydroxynonanoyl CoA + AMP + Diphosphate in the cytosol. R 3 Hydroxyacid Acyl CoA Synthetase  C90, encoded by k141_134_11.
- 3 Oxophenyldecanoyl CoA + H+ + NADPH <=> 3 Hydroxyphenyldecanoyl CoA + NADP+ in the cytosol. R  Hydroxyacyl CoANADP oxidoreductase, encoded by k141_4_125.
- 3 Hydroxyphenyldecanoyl CoA <=> H2O + Phenyl deca 2 enoyl CoA in the cytosol. 3 hydroxyacyl Coa dehydratase   3R  3 hydroxyphenyldecanoyl CoA, encoded by k141_74_68.
- 3 Hydroxyphenyldecanoyl CoA + H2O => 3 Hydroxy 10 phenyldecanoic acid + CoA + H+ in the cytosol. R hydroxy phenyl acyl CoA thioesterase  Phenyl C100, no gene assigned.
- 3 Hydroxy 10 phenyldecanoic acid + ATP + CoA => 3 Hydroxyphenyldecanoyl CoA + AMP + Diphosphate in the cytosol. R 3 Hydroxyacid Acyl CoA Synthetase  Phenyl C100, encoded by k141_134_11.
- 3 Oxophenylbutanoyl CoA + H+ + NADPH <=> 3 Hydroxyphenylbutanoyl CoA + NADP+ in the cytosol. R  Hydroxyacyl CoANADP oxidoreductase, encoded by k141_4_125.
- 3 Hydroxyphenylbutanoyl CoA <=> H2O + 4 Phenyl but 2 enoyl CoA in the cytosol. 3 hydroxyacyl Coa dehydratase   3R  3 hydroxyphenylbutanoyl CoA, encoded by k141_74_68.
- 3 Hydroxyphenylbutanoyl CoA + H2O => 3 Hydroxyphenylbutanoic acid + CoA + H+ in the cytosol. R hydroxy phenyl acyl CoA thioesterase  Phenyl C40, no gene assigned.
- 3 Hydroxyphenylbutanoic acid + ATP + CoA => 3 Hydroxyphenylbutanoyl CoA + AMP + Diphosphate in the cytosol. R 3 Hydroxyacid Acyl CoA Synthetase  Phenyl C40, encoded by k141_134_11.
- 3 Oxophenylpentanoyl CoA + H+ + NADPH <=> 3 Hydroxyphenylpentanoyl CoA + NADP+ in the cytosol. R  Hydroxyacyl CoANADP oxidoreductase, encoded by k141_4_125.
- 3 Hydroxyphenylpentanoyl CoA <=> H2O + Phenyl pent 2 enoyl CoA in the cytosol. 3 hydroxyacyl Coa dehydratase   3R  3 hydroxyphenylpentanoyl CoA, encoded by k141_74_68.
- 3 Hydroxyphenylpentanoyl CoA + H2O => 3 Hydroxy 5 phenylpentanoic acic + CoA + H+ in the cytosol. R hydroxy phenyl acyl CoA thioesterase  Phenyl C50, no gene assigned.
- 3 Hydroxy 5 phenylpentanoic acic + ATP + CoA => 3 Hydroxyphenylpentanoyl CoA + AMP + Diphosphate in the cytosol. R 3 Hydroxyacid Acyl CoA Synthetase  Phenyl C50, encoded by k141_134_11.
- 3 Oxophenylhexanoyl CoA + H+ + NADPH <=> 3 Hydroxyphenylhexanoyl CoA + NADP+ in the cytosol. R  Hydroxyacyl CoANADP oxidoreductase, encoded by k141_4_125.
- 3 Hydroxyphenylhexanoyl CoA <=> H2O + Phenyl hexa 2 enoyl CoA in the cytosol. 3 hydroxyacyl Coa dehydratase   3R  3 hydroxyphenylhexanoyl CoA, encoded by k141_74_68.
- 3 Hydroxyphenylhexanoyl CoA + H2O => 3 Hydroxy 6 phenylhexanoic acid + CoA + H+ in the cytosol. R hydroxy phenyl acyl CoA thioesterase  Phenyl C60, no gene assigned.
- 3 Hydroxy 6 phenylhexanoic acid + ATP + CoA => 3 Hydroxyphenylhexanoyl CoA + AMP + Diphosphate in the cytosol. R 3 Hydroxyacid Acyl CoA Synthetase  Phenyl C60, encoded by k141_134_11.
- 3 Oxophenylheptanoyl CoA + H+ + NADPH <=> 3 Hydroxyphenylheptanoyl CoA + NADP+ in the cytosol. R  Hydroxyacyl CoANADP oxidoreductase, encoded by k141_4_125.
- 3 Hydroxyphenylheptanoyl CoA <=> H2O + Phenyl hepta 2 enoyl CoA in the cytosol. 3 hydroxyacyl Coa dehydratase   3R  3 hydroxyphenylheptanoyl CoA, encoded by k141_74_68.
- 3 Hydroxyphenylheptanoyl CoA + H2O => 3 Hydroxy 7 phenylheptanoic acid + CoA + H+ in the cytosol. R hydroxy phenyl acyl CoA thioesterase  Phenyl C70, no gene assigned.
- 3 Hydroxy 7 phenylheptanoic acid + ATP + CoA => 3 Hydroxyphenylheptanoyl CoA + AMP + Diphosphate in the cytosol. R 3 Hydroxyacid Acyl CoA Synthetase  Phenyl C70, encoded by k141_134_11.
- 3 Oxophenyloctanoyl CoA + H+ + NADPH <=> 3 Hydroxyphenyloctanoyl CoA + NADP+ in the cytosol. R  Hydroxyacyl CoANADP oxidoreductase, encoded by k141_4_125.
- 3 Hydroxyphenyloctanoyl CoA <=> H2O + Phenyl octa 2 enoyl CoA in the cytosol. 3 hydroxyacyl Coa dehydratase   3R  3 hydroxyphenyloctanoyl CoA, encoded by k141_74_68.
- 3 Hydroxyphenyloctanoyl CoA + H2O => 3 Hydroxy 8 phenyloctanoic acid + CoA + H+ in the cytosol. R hydroxy phenyl acyl CoA thioesterase  Phenyl C80, no gene assigned.
- 3 Hydroxy 8 phenyloctanoic acid + ATP + CoA => 3 Hydroxyphenyloctanoyl CoA + AMP + Diphosphate in the cytosol. R 3 Hydroxyacid Acyl CoA Synthetase  Phenyl C80, encoded by k141_134_11.
- 3 Oxophenylnonanoyl CoA + H+ + NADPH <=> 3 Hydroxyphenylnonanoyl CoA + NADP+ in the cytosol. R  Hydroxyacyl CoANADP oxidoreductase, encoded by k141_4_125.
- 3 Hydroxyphenylnonanoyl CoA <=> H2O + Phenyl nona 2 enoyl CoA in the cytosol. 3 hydroxyacyl Coa dehydratase   3R  3 hydroxyphenylnonanoyl CoA, encoded by k141_74_68.
- 3 Hydroxyphenylnonanoyl CoA + H2O => 3 Hydroxy 9 phenylnonanoic acid + CoA + H+ in the cytosol. R hydroxy phenyl acyl CoA thioesterase  Phenyl C90, no gene assigned.
- 3 Hydroxy 9 phenylnonanoic acid + ATP + CoA => 3 Hydroxyphenylnonanoyl CoA + AMP + Diphosphate in the cytosol. R 3 Hydroxyacid Acyl CoA Synthetase  Phenyl C90, encoded by k141_134_11.
- 3 Oxo 6 acetylthiohexanoyl CoA + H+ + NADPH <=> 3 Hydroxy 6 acetylthiohexanoyl CoA + NADP+ in the cytosol. R  Hydroxyacyl CoANADP oxidoreductase, encoded by k141_4_125.
- 3 Hydroxy 6 acetylthiohexanoyl CoA <=> 6 acetylthiohex 2 enoyl CoA + H2O in the cytosol. 3 hydroxyacyl Coa dehydratase   3R  3 hydroxy 6 acetylthiohexanoyl CoA, encoded by k141_74_68.
- 3 Hydroxy 6 acetylthiohexanoyl CoA + H2O => 3 Hydroxy 6acetylthiohexanoic acid + CoA + H+ in the cytosol. R hydroxy acetylthio acyl CoA thioesterase  Acetylthio C60, no gene assigned.
- 3 Hydroxy 6acetylthiohexanoic acid + ATP + CoA => 3 Hydroxy 6 acetylthiohexanoyl CoA + AMP + Diphosphate in the cytosol. R 3 Hydroxyacid Acyl CoA Synthetase  Acetylthio C60, encoded by k141_134_11.
- 3 Hydroxy 4Z decenic acid + ATP + CoA => 3 Hydroxy 4Z decenoyl CoA + AMP + Diphosphate in the cytosol. R 3 Hydroxyacid Acyl CoA Synthetase  C101, encoded by k141_134_11.
- 3 Hydroxy 4Z decenoyl CoA <=> 2 trans 4 cis decadienoyl CoA + H2O in the cytosol. 3 hydroxyacyl Coa dehydratase   R  3 hydroxy  4Z  decenyl CoA, encoded by k141_74_68.
- 3 Hydroxy 4Z decenoyl CoA + H2O => 3 Hydroxy 4Z decenic acid + CoA + H+ in the cytosol. R hydroxy phenyl acyl CoA thioesterase  C101, no gene assigned.
- 3 Hydroxyhexadecanoic acid + ATP + CoA => 3 Hydroxyhexadecanoyl CoA + AMP + Diphosphate in the cytosol. R 3 Hydroxyacid Acyl CoA Synthetase  C160, encoded by k141_134_11.
- 3 Hydroxyhexadecanoyl CoA <=> H2O + Trans-Hexadec-2-enoyl-CoA in the cytosol. 3 hydroxyacyl Coa dehydratase   3R  3 hydroxyhexadecanoyl CoA, encoded by k141_74_68.
- 3 Hydroxyhexadecanoyl CoA + H2O => 3 Hydroxyhexadecanoic acid + CoA + H+ in the cytosol. R hydroxy acyl CoA thioesterase  C160, no gene assigned.
- 3 Hydroxypentanoic acid + ATP + CoA => 3 Hydroxpypentoyl CoA + AMP + Diphosphate in the cytosol. R 3 Hydroxyacid Acyl CoA Synthetase  C50, encoded by k141_134_11.
- 3 Hydroxpypentoyl CoA <=> H2O + Pent-2-enoyl-CoA in the cytosol. 3 hydroxyacyl Coa dehydratase   3R  3 hydroxypentanoyl CoA, encoded by k141_74_68.
- 3 Hydroxpypentoyl CoA + H2O => 3 Hydroxypentanoic acid + CoA + H+ in the cytosol. R hydroxy acyl CoA thioesterase  C50, no gene assigned.
- 3 Hydroxy 4 acetylthiobutanoic acid + ATP + CoA => 3 Hydroxy 4 acetylthiobutanyl CoA + AMP + Diphosphate in the cytosol. R 3 Hydroxyacid Acyl CoA Synthetase  Acetylthio C40, encoded by k141_134_11.
- 3 Hydroxy 4 acetylthiobutanyl CoA <=> 4 acetylthiobut 2 enoyl CoA + H2O in the cytosol. 3 hydroxyacyl Coa dehydratase   3R  3 hydroxy 4 acetylthiobutanoyl CoA, encoded by k141_74_68.
- 3 Hydroxy 4 acetylthiobutanyl CoA + H2O => 3 Hydroxy 4 acetylthiobutanoic acid + CoA + H+ in the cytosol. R hydroxy acetylthio acyl CoA thioesterase  Acetylthio C40, no gene assigned.

Genes: k141_134_11, k141_74_68, k141_4_125